Sulfur metabolism in an organism or community that the file does not name
Subsystem of 1496.3077.PATRIC.KEGGprot.bhi (csbl/cdifficile_diet_interactions), a genome-scale metabolic model of an organism or community that the file does not name. It holds 4 reactions and 6 genes.
The model file names no subsystems; reactions are grouped by the subsystem or pathway that their identifiers have in BiGG, VMH, KEGG or MetaCyc, so a group may be only a fragment of its pathway.
The model names genes by KEGG entries, such as cdc:CD196_1175. These are probably homologs, not this organism's own genes.

1. 3'-Phospho-5'-Adenylyl Sulfate 3'-Phosphohydrolase, EC 3.1.3.7
   H2O + 3-phosphoadenylylsulfate → Phosphate + APS  (cytosol)
   Genes: cdc:CD196_1175 or oho:Oweho_1258

2. dimethyl sulfide:menaquinone oxidoreductase, EC 1.8.5.3
   Methyl sulfide + H2O + mql7 ⇌ DMSO + Menaquinol  (cytosol)
   Genes: vfi:VF_A0081 or loki:Lokiarch_16140

3. alkanesulfonate, reduced-FMN:oxygen oxidoreductase, EC 1.14.14.5
   Alkanesulfonate + O2 + FMNH2 ⇌ RCHO + H2O + FMN + Sulfite  (cytosol)
   Genes: pam:PANA_1376

4. thiosulfate:cyanide sulfurtranserase, EC 2.8.1.1
   HCN + H2S2O3 ⇌ Thiocyanate + H+ + Sulfite  (cytosol)
   Genes: cdf:CD630_15350